Glycolysis / Gluconeogenesis - Francisella tularensis subsp. tularensis SCHU S4 NR-28534
KEGG pathway ftq00010
Organism: Francisella tularensis subsp. tularensis SCHU S4 NR-28534 (Prokaryotes > Bacteria > other Gammaproteobacteria > Francisella)
The steps and any description are KEGG's general ones. This genome's genes are matched to them by orthology.
Class: Metabolism > Carbohydrate metabolism

Gluconeogenesis, oxaloacetate => fructose-6P (module M00003, complete in this genome)
1) Oxaloacetate => Phosphoenolpyruvate. ATP + Oxaloacetate <=> ADP + Phosphoenolpyruvate + CO2 (R00341, EC 4.1.1.49). Catalysed by phosphoenolpyruvate carboxykinase (ATP): RO31_0509.
2) Phosphoenolpyruvate <=> 2-Phospho-D-glycerate. 2-Phospho-D-glycerate <=> Phosphoenolpyruvate + H2O (R00658, EC 4.2.1.11). Catalysed by enolase 1/2/3: eno (RO31_0808).
3) 2-Phospho-D-glycerate <=> 3-Phospho-D-glycerate (R01518, EC 5.4.2.12). Catalysed by 2,3-bisphosphoglycerate-independent phosphoglycerate mutase: gpmI (RO31_1552).
4) 3-Phospho-D-glycerate <=> 3-Phospho-D-glyceroyl phosphate. ATP + 3-Phospho-D-glycerate <=> ADP + 3-Phospho-D-glyceroyl phosphate (R01512, EC 2.7.2.3). Catalysed by phosphoglycerate kinase: pgk (RO31_1600).
5) 3-Phospho-D-glyceroyl phosphate <=> D-Glyceraldehyde 3-phosphate. D-Glyceraldehyde 3-phosphate + Orthophosphate + NAD+ <=> 3-Phospho-D-glyceroyl phosphate + NADH + H+ (R01061, EC 1.2.1.12). Catalysed by glyceraldehyde 3-phosphate dehydrogenase (phosphorylating): gap (RO31_1601).
6) D-Glyceraldehyde 3-phosphate <=> Glycerone phosphate (R01015, EC 5.3.1.1). Catalysed by triosephosphate isomerase (TIM): tpiA (RO31_0085).
7) Glycerone phosphate + D-Glyceraldehyde 3-phosphate <=> D-Fructose 1,6-bisphosphate. D-Fructose 1,6-bisphosphate <=> Glycerone phosphate + D-Glyceraldehyde 3-phosphate (R01068, EC 4.1.2.13). Catalysed by fructose-bisphosphate aldolase, class II: fba (RO31_1598).
8) D-Fructose 1,6-bisphosphate => D-Fructose 6-phosphate. D-Fructose 1,6-bisphosphate + H2O <=> D-Fructose 6-phosphate + Orthophosphate (R00762, EC 3.1.3.11). Catalysed by fructose-1,6-bisphosphatase II: glpX (RO31_1918).

Pyruvate oxidation, pyruvate => acetyl-CoA (module M00307, complete in this genome)
1) Pyruvate + Thiamin diphosphate => 2-(alpha-Hydroxyethyl)thiamine diphosphate. Pyruvate + Thiamin diphosphate <=> 2-(alpha-Hydroxyethyl)thiamine diphosphate + CO2 (R00014, EC 1.2.4.1). Catalysed by pyruvate dehydrogenase E1 component: aceE (RO31_1743).
2) 2-(alpha-Hydroxyethyl)thiamine diphosphate + Enzyme N6-(lipoyl)lysine <=> [Dihydrolipoyllysine-residue acetyltransferase] S-acetyldihydrolipoyllysine + Thiamin diphosphate (R03270, EC 1.2.4.1). Catalysed by pyruvate dehydrogenase E1 component: aceE.
3) [Dihydrolipoyllysine-residue acetyltransferase] S-acetyldihydrolipoyllysine <=> Acetyl-CoA + Enzyme N6-(dihydrolipoyl)lysine. Acetyl-CoA + Enzyme N6-(dihydrolipoyl)lysine <=> CoA + [Dihydrolipoyllysine-residue acetyltransferase] S-acetyldihydrolipoyllysine (R02569, EC 2.3.1.12). Catalysed by pyruvate dehydrogenase E2 component (dihydrolipoyllysine-residue acetyltransferase): aceF (RO31_1742).
Alternative to steps 1-3: Pyruvate => Acetyl-CoA. Pyruvate + CoA + NAD+ <=> Acetyl-CoA + CO2 + NADH + H+ (R00209, EC 1.2.1.104). Catalysed by pyruvate dehydrogenase E1 component: aceE; dihydrolipoyl dehydrogenase: lpdA (RO31_1741); pyruvate dehydrogenase E2 component (dihydrolipoyllysine-residue acetyltransferase): aceF.
4) Enzyme N6-(dihydrolipoyl)lysine <=> Enzyme N6-(lipoyl)lysine. Enzyme N6-(dihydrolipoyl)lysine + NAD+ <=> Enzyme N6-(lipoyl)lysine + NADH + H+ (R07618, EC 1.8.1.4). Catalysed by dihydrolipoyl dehydrogenase: lpdA.

Glycolysis (Embden-Meyerhof pathway), glucose => pyruvate (module M00001, partly present)
1) alpha-D-Glucose => alpha-D-Glucose 6-phosphate. ATP + alpha-D-Glucose <=> ADP + alpha-D-Glucose 6-phosphate (R01786, EC 2.7.1.2). Catalysed by glucokinase: glk (RO31_1515); glucokinase: RO31_0804, RO31_1071.
2) alpha-D-Glucose 6-phosphate <=> D-Fructose 6-phosphate (R13199, EC 5.3.1.9). Catalysed by glucose-6-phosphate isomerase: pgi (RO31_1537).
3) D-Fructose 6-phosphate => D-Fructose 1,6-bisphosphate. Reaction R00756 or R05805. No gene is listed for this step.
4) D-Fructose 1,6-bisphosphate <=> Glycerone phosphate + D-Glyceraldehyde 3-phosphate. Reaction R01068 (fba), as in step 7 of module M00003.
5) Glycerone phosphate <=> D-Glyceraldehyde 3-phosphate. Reaction R01015 (tpiA), as in step 6 of module M00003.
6) D-Glyceraldehyde 3-phosphate <=> 3-Phospho-D-glyceroyl phosphate. Reaction R01061 (gap), as in step 5 of module M00003.
7) 3-Phospho-D-glyceroyl phosphate <=> 3-Phospho-D-glycerate. Reaction R01512 (pgk), as in step 4 of module M00003.
8) 3-Phospho-D-glycerate <=> 2-Phospho-D-glycerate. Reaction R01518 (gpmI), as in step 3 of module M00003.
9) 2-Phospho-D-glycerate <=> Phosphoenolpyruvate. Reaction R00658 (eno), as in step 2 of module M00003.
10) Phosphoenolpyruvate => Pyruvate. ATP + Pyruvate <=> ADP + Phosphoenolpyruvate (R00200, EC 2.7.1.40). Catalysed by pyruvate kinase: pyk (RO31_1599).

Further reactions
alpha-D-Glucose <=> beta-D-Glucose (R01602, EC 5.1.3.3). Catalysed by aldose 1-epimerase: RO31_1333.
beta-D-Glucose => beta-D-Glucose 6-phosphate. ATP + beta-D-Glucose <=> ADP + beta-D-Glucose 6-phosphate (R01600, EC 2.7.1.2). Catalysed by glucokinase: glk; glucokinase: RO31_0804, RO31_1071.
alpha-D-Glucose 6-phosphate <=> beta-D-Glucose 6-phosphate (R02739, EC 5.3.1.9). Catalysed by glucose-6-phosphate isomerase: pgi.
alpha-D-Glucose 6-phosphate <=> beta-D-Fructose 6-phosphate (R02740, EC 5.3.1.9). Catalysed by glucose-6-phosphate isomerase: pgi.
Pyruvate <=> Phosphoenolpyruvate. ATP + Pyruvate + Orthophosphate <=> AMP + Phosphoenolpyruvate + Diphosphate (R00206, EC 2.7.9.1). Catalysed by pyruvate, orthophosphate dikinase: RO31_0285, RO31_0286.
Acetate => Acetyl-CoA. ATP + Acetate + CoA <=> AMP + Diphosphate + Acetyl-CoA (R00235, EC 6.2.1.1). Catalysed by acetyl-CoA synthetase: acs (RO31_0870).
Ethanol <=> Acetaldehyde. Ethanol + NAD+ <=> Acetaldehyde + NADH + H+ (R00754, EC 1.1.1.1). Catalysed by S-(hydroxymethyl)glutathione dehydrogenase / alcohol dehydrogenase: RO31_1018.
D-Glucose 1-phosphate <=> alpha-D-Glucose 6-phosphate (R00959, EC 5.4.2.2). Catalysed by phosphoglucomutase: pgm (RO31_0466).

Modules complete in this genome
Glycolysis, core module involving three-carbon compounds (M00002)
Gluconeogenesis, oxaloacetate => fructose-6P (M00003)
Pyruvate oxidation, pyruvate => acetyl-CoA (M00307)
